Cardiolipin Biosynthesis CL(18:2(9Z,12Z)/20:4(5Z,8Z,11Z,14Z)/22:5(7Z,10Z,13Z,16Z,19Z)/22:5(7Z,10Z,13Z,16Z,19Z)) (SMP0079671, PW080687)

Organism: Bos taurus
Category: Metabolite Pathway / Metabolic
Propagated by homology from SMP0029473

Description:
Cardiolipin (CL) is an important component of the inner mitochondrial membrane where it constitutes about 20% of the total lipid composition. It is essential for the optimal function of numerous enzymes that are involved in mitochondrial energy metabolism. (Wikipedia) Cardiolipin biosynthesis occurs mainly in the mitochondria, but there also exists an alternative synthesis route for CDP-diacylglycerol that takes place in the endoplasmic reticulum. This second route may supplement this pathway. All membrane-localized enzymes are coloured dark green in the image. First, dihydroxyacetone phosphate (or glycerone phosphate) from glycolysis is used by the cytosolic enzyme glycerol-3-phosphate dehydrogenase [NAD(+)] to synthesize sn-glycerol 3-phosphate. Second, the mitochondrial outer membrane enzyme glycerol-3-phosphate acyltransferase esterifies an acyl-group to the sn-1 position of sn-glycerol 3-phosphate to form 1-acyl-sn-glycerol 3-phosphate (lysophosphatidic acid or LPA). Third, the enzyme 1-acyl-sn-glycerol-3-phosphate acyltransferase converts LPA into phosphatidic acid (PA or 1,2-diacyl-sn-glycerol 3-phosphate) by esterifying an acyl-group to the sn-2 position of the glycerol backbone. PA is then transferred to the inner mitochondrial membrane to continue cardiolipin synthesis. Fourth, magnesium-dependent phosphatidate cytidylyltransferase catalyzes the conversion of PA into CDP-diacylglycerol. Fifth, CDP-diacylglycerol--glycerol-3-phosphate 3-phosphatidyltransferase synthesizes phosphatidylglycerophosphate (PGP). Sixth, phosphatidylglycerophosphatase and protein-tyrosine phosphatase dephosphorylates PGP to form phosphatidylglycerol (PG). Last, cardiolipin synthase catalyzes the synthesis of cardiolipin by transferring a phosphatidyl group from a second CDP-diacylglycerol to PG. It requires a divalent metal cation cofactor.

Reactions and transport:
1. NADH + Dihydroxyacetone phosphate + Hydrogen Ion => NAD + Glycerol 3-phosphate; enzyme: Glycerol-3-phosphate dehydrogenase [NAD(+)], cytoplasmic (GPD1)
2. Linoleoyl-CoA + Glycerol 3-phosphate => Coenzyme A + LPA(18:2(9Z,12Z)/0:0); enzyme: Dihydroxyacetone phosphate acyltransferase (GNPAT)
3. Arachidonyl-CoA + LPA(18:2(9Z,12Z)/0:0) => Coenzyme A + PA(18:2(9Z,12Z)/20:4(5Z,8Z,11Z,14Z)); enzyme: 1-acyl-sn-glycerol-3-phosphate acyltransferase delta (AGPAT4)
4. Transport: PA(18:2(9Z,12Z)/20:4(5Z,8Z,11Z,14Z)) [Mitochondrial Outer Membrane] => PA(18:2(9Z,12Z)/20:4(5Z,8Z,11Z,14Z)) [Mitochondrial Inner Membrane]
5. Cytidine triphosphate + PA(18:2(9Z,12Z)/20:4(5Z,8Z,11Z,14Z)) => CDP-DG(18:2(9Z,12Z)/20:4(5Z,8Z,11Z,14Z)) + Pyrophosphate; enzyme: Phosphatidate cytidylyltransferase 2 (CDS2); EC 2.7.7.41
6. CDP-DG(18:2(9Z,12Z)/20:4(5Z,8Z,11Z,14Z)) + Glycerol 3-phosphate => Cytidine monophosphate + PGP(18:2(9Z,12Z)/20:4(5Z,8Z,11Z,14Z)); enzyme: CDP-diacylglycerol--glycerol-3-phosphate 3-phosphatidyltransferase, mitochondrial (PGS1); EC 2.7.8.5
7. Water + PGP(18:2(9Z,12Z)/20:4(5Z,8Z,11Z,14Z)) => PG(18:2(9Z,12Z)/20:4(5Z,8Z,11Z,14Z)) + Phosphate; enzyme: Protein tyrosine phosphatase, mitochondrial 1 (PTPMT1)
8. PG(18:2(9Z,12Z)/20:4(5Z,8Z,11Z,14Z)) + CDP-DG(22:5(7Z,10Z,13Z,16Z,19Z)/22:5(7Z,10Z,13Z,16Z,19Z)) => Cytidine monophosphate + CL(18:2(9Z,12Z)/20:4(5Z,8Z,11Z,14Z)/22:5(7Z,10Z,13Z,16Z,19Z)/22:5(7Z,10Z,13Z,16Z,19Z)); enzyme: CRLS1 protein (CRLS1)

Linked pathways:
Glycolysis via Dihydroxyacetone phosphate

Proteins:
Glycerol-3-phosphate dehydrogenase [NAD(+)], cytoplasmic (GPD1, Q5EA88); Phosphatidate cytidylyltransferase 2 (CDS2, A0JNC1); Dihydroxyacetone phosphate acyltransferase (GNPAT, A4IF87); CDP-diacylglycerol--glycerol-3-phosphate 3-phosphatidyltransferase, mitochondrial (PGS1, Q2KJ28); CRLS1 protein (CRLS1, A5PJS7); Protein tyrosine phosphatase, mitochondrial 1 (PTPMT1, Q2NKZ7); 1-acyl-sn-glycerol-3-phosphate acyltransferase delta (AGPAT4, Q5E9R2)

Metabolites:
Arachidonyl-CoA; CDP-DG(18:2(9Z,12Z)/20:4(5Z,8Z,11Z,14Z)); CDP-DG(22:5(7Z,10Z,13Z,16Z,19Z)/22:5(7Z,10Z,13Z,16Z,19Z)); CL(18:2(9Z,12Z)/20:4(5Z,8Z,11Z,14Z)/22:5(7Z,10Z,13Z,16Z,19Z)/22:5(7Z,10Z,13Z,16Z,19Z)); Coenzyme A; Cytidine monophosphate; Cytidine triphosphate; Dihydroxyacetone phosphate; Glycerol 3-phosphate; Hydrogen Ion; LPA(18:2(9Z,12Z)/0:0); Linoleoyl-CoA; NAD; NADH; PA(18:2(9Z,12Z)/20:4(5Z,8Z,11Z,14Z)); PG(18:2(9Z,12Z)/20:4(5Z,8Z,11Z,14Z)); PGP(18:2(9Z,12Z)/20:4(5Z,8Z,11Z,14Z)); Phosphate; Pyrophosphate; Water

References:
PMID 22409430, PMID 16305752, PMID 19393038